De Novo Triacylglycerol Biosynthesis TG(a-25:0/i-18:0/i-19:0) (SMP0103612, PW104652)

Organism: Mus musculus
Category: Metabolic

Summary:
A triglyceride (TG, triacylglycerol, TAG, or triacylglyceride) is an ester derived from glycerol and three fatty acids. Triglycerides are the main constituents of body fat in humans and other animals, as well as vegetable fat. They are also present in the blood to enable the bidirectional transference of adipose fat and blood glucose from the liver, and are a major component of human skin oils (Wikipedia). De novo biosynthesis of triglycerides is also known as the phosphatidic acid pathway, and it is mainly associated with the liver and adipose tissue. All membrane-localized enzymes are coloured dark green in the image. First, dihydroxyacetone phosphate (or glycerone phosphate) from glycolysis is used by the cytosolic enzyme glycerol-3-phosphate dehydrogenase [NAD(+)] to synthesize sn-glycerol 3-phosphate. Second, the mitochondrial outer membrane enzyme glycerol-3-phosphate acyltransferase esterifies an acyl-group to the sn-1 position of sn-glycerol 3-phosphate to form 1-acyl-sn-glycerol 3-phosphate (lysophosphatidic acid or LPA). The next three steps are localized to the endoplasmic reticulum membrane. The enzyme 1-acyl-sn-glycerol-3-phosphate acyltransferase converts LPA into phosphatidic acid (1,2-diacyl-sn-glycerol 3-phosphate) by esterifying an acyl-group to the sn-2 position of the glycerol backbone. Next, magnesium-dependent phosphatidate phosphatase catalyzes the conversion of phosphatidic acid into diacylglycerol. Last, the enzyme diacylglycerol O-acyltransferase synthesizes triacylglycerol from diacylglycerol and a fatty acyl-CoA.

Proteins:
Diacylglycerol O-acyltransferase 1 (Dgat1, Q9Z2A7); Glycerol-3-phosphate acyltransferase 1, mitochondrial (Gpam, Q61586); Phosphatidate phosphatase LPIN1 (Lpin1, Q91ZP3); 1-acyl-sn-glycerol-3-phosphate acyltransferase beta (Agpat2, Q8K3K7); Glycerol-3-phosphate dehydrogenase [NAD(+)], cytoplasmic (Gpd1, P13707)

Metabolites:
Anteisopentacosanoyl-CoA; Coenzyme A; DG(a-25:0/i-18:0/0:0); Dihydroxyacetone phosphate; Glycerol 3-phosphate; Hydrogen Ion; Isononadecanoyl-CoA; Isooctadecanoyl-CoA; LPA(a-25:0/0:0); NAD; NADH; PA(a-25:0/i-18:0); Phosphate; TG(a-25:0/i-18:0/i-19:0); Water

Steps:
1. NADH + Dihydroxyacetone phosphate + Hydrogen Ion => NAD + Glycerol 3-phosphate; enzyme: Glycerol-3-phosphate dehydrogenase [NAD(+)], cytoplasmic (Gpd1)
2. Anteisopentacosanoyl-CoA + Glycerol 3-phosphate => Coenzyme A + LPA(a-25:0/0:0); enzyme: Glycerol-3-phosphate acyltransferase 1, mitochondrial (Gpam)
3. Transport: LPA(a-25:0/0:0) [Mitochondrial Outer Membrane] => LPA(a-25:0/0:0) [Endoplasmic Reticulum Membrane]
4. LPA(a-25:0/0:0) + Isooctadecanoyl-CoA => Coenzyme A + PA(a-25:0/i-18:0); enzyme: 1-acyl-sn-glycerol-3-phosphate acyltransferase beta (Agpat2)
5. PA(a-25:0/i-18:0) + Water => DG(a-25:0/i-18:0/0:0) + Phosphate; enzyme: Phosphatidate phosphatase LPIN1 (Lpin1)
6. Isononadecanoyl-CoA + DG(a-25:0/i-18:0/0:0) => Coenzyme A + TG(a-25:0/i-18:0/i-19:0); enzyme: Diacylglycerol O-acyltransferase 1 (Dgat1)

Linked pathways:
Glycolysis via Dihydroxyacetone phosphate